# Benzoate degradation - Klebsiella pneumoniae subsp. pneumoniae HS11286
KEGG pathway kpm00362
Organism: Klebsiella pneumoniae subsp. pneumoniae HS11286 (Prokaryotes > Bacteria > Enterobacteria > Klebsiella)
The steps and any description are KEGG's general ones. This genome's genes are matched to them by orthology.
Class: Metabolism > Xenobiotics biodegradation and metabolism

## Catechol ortho-cleavage, catechol => 3-oxoadipate (module M00568, complete in this genome)
(1) Catechol => cis,cis-Muconate. Catechol + Oxygen <=> cis,cis-Muconate (R00817, EC 1.13.11.1). Catalysed by catechol 1,2-dioxygenase: KPHS_28430.
(2) cis,cis-Muconate <=> (S)-5-Oxo-2,5-dihydrofuran-2-acetate (R06989, EC 5.5.1.1). Catalysed by muconate cycloisomerase: KPHS_28450.
(3) (S)-5-Oxo-2,5-dihydrofuran-2-acetate <=> 2-Oxo-2,3-dihydrofuran-5-acetate (R06990, EC 5.3.3.4). Catalysed by muconolactone D-isomerase: KPHS_28440.
(4) 2-Oxo-2,3-dihydrofuran-5-acetate => 3-Oxoadipate. 2-Oxo-2,3-dihydrofuran-5-acetate + H2O <=> 3-Oxoadipate (R02991, EC 3.1.1.24). Catalysed by 3-oxoadipate enol-lactonase: KPHS_24500.

## Further reactions
  Cyclohexane-1-carboxylate => trans-4-Hydroxycyclohexanecarboxylate. Cyclohexane-1-carboxylate + 2 Reduced ferredoxin + Oxygen + 2 H+ <=> trans-4-Hydroxycyclohexanecarboxylate + 2 Oxidized ferredoxin + H2O (R13327, EC 1.14.15.40). Catalysed by 3-phenylpropionate/trans-cinnamate dioxygenase ferredoxin reductase component: KPHS_44330; ferredoxin, 2Fe-2S: KPHS_39280.
  2-Hydroxy-2,4-pentadienoate => 4-Hydroxy-2-oxopentanoate. 2-Hydroxy-2,4-pentadienoate + H2O <=> 4-Hydroxy-2-oxopentanoate (R02601, EC 4.2.1.80). Catalysed by 2-keto-4-pentenoate hydratase: KPHS_31010.
  4-Hydroxy-2-oxopentanoate => Acetaldehyde + Pyruvate. Acetaldehyde + Pyruvate <=> 4-Hydroxy-2-oxopentanoate (R00750, EC 4.1.3.39). Catalysed by 4-hydroxy 2-oxovalerate aldolase: KPHS_30990.
  Acetaldehyde <=> Acetyl-CoA. Acetaldehyde + CoA + NAD+ <=> Acetyl-CoA + NADH + H+ (R00228, EC 1.2.1.10). Catalysed by acetaldehyde dehydrogenase: KPHS_31000.
  2-Hydroxymuconate <=> gamma-Oxalocrotonate (R03966, EC 5.3.2.6). Catalysed by 4-oxalocrotonate tautomerase: KPHS_28650.
  3-Oxoadipate => 3-Oxoadipyl-CoA. Succinyl-CoA + 3-Oxoadipate <=> Succinate + 3-Oxoadipyl-CoA (R02990, EC 2.8.3.6). Catalysed by 3-oxoadipate CoA-transferase, alpha subunit: KPHS_24460; 3-oxoadipate CoA-transferase, beta subunit: KPHS_24470.
  3-Oxoadipyl-CoA => Succinyl-CoA + Acetyl-CoA. Succinyl-CoA + Acetyl-CoA <=> CoA + 3-Oxoadipyl-CoA (R00829, EC 2.3.1.16, 2.3.1.174). Catalysed by acetyl-CoA acyltransferase: KPHS_01850, KPHS_37930; 3-oxoadipyl-CoA thiolase: KPHS_24480.
  3,4-Dihydroxybenzoate => 3-Carboxy-cis,cis-muconate. 3,4-Dihydroxybenzoate + Oxygen <=> 3-Carboxy-cis,cis-muconate (R01631, EC 1.13.11.3). Catalysed by protocatechuate 3,4-dioxygenase, alpha subunit: KPHS_29270; protocatechuate 3,4-dioxygenase, beta subunit: KPHS_29260.
  3-Carboxy-cis,cis-muconate => 2-Carboxy-2,5-dihydro-5-oxofuran-2-acetate. 2-Carboxy-2,5-dihydro-5-oxofuran-2-acetate <=> 3-Carboxy-cis,cis-muconate (R03307, EC 5.5.1.2). Catalysed by 3-carboxy-cis,cis-muconate cycloisomerase: KPHS_24490.
  2-Carboxy-2,5-dihydro-5-oxofuran-2-acetate <=> 2-Oxo-2,3-dihydrofuran-5-acetate. 2-Carboxy-2,5-dihydro-5-oxofuran-2-acetate <=> 2-Oxo-2,3-dihydrofuran-5-acetate + CO2 (R03470, EC 4.1.1.44). Catalysed by 4-carboxymuconolactone decarboxylase: KPHS_00900, KPHS_24510, KPHS_25760, KPHS_43800.
  Parapyruvate => Pyruvate. Parapyruvate <=> 2 Pyruvate (R00008, EC 4.1.3.17). Catalysed by 4-hydroxy-4-methyl-2-oxoglutarate aldolase: KPHS_52180.
  4-Hydroxybenzoate <=> 3,4-Dihydroxybenzoate. 4-Hydroxybenzoate + Oxygen + NADPH + H+ <=> 3,4-Dihydroxybenzoate + NADP+ + H2O (R01298, EC 1.14.13.2). Catalysed by p-hydroxybenzoate 3-monooxygenase: KPHS_06700.
  3-Hydroxypimeloyl-CoA => 3-Oxopimeloyl-CoA. 3-Hydroxypimeloyl-CoA + NAD+ <=> 3-Oxopimeloyl-CoA + NADH + H+ (R05305, EC 1.1.1.35). Catalysed by 3-hydroxyacyl-CoA dehydrogenase / enoyl-CoA hydratase / 3-hydroxybutyryl-CoA epimerase: KPHS_37920; 3-hydroxyacyl-CoA dehydrogenase / enoyl-CoA hydratase / 3-hydroxybutyryl-CoA epimerase / enoyl-CoA isomerase: KPHS_01860.
  3-Oxopimeloyl-CoA => Glutaryl-CoA. 3-Oxopimeloyl-CoA + CoA <=> Glutaryl-CoA + Acetyl-CoA (R05586, EC 2.3.1.16). Catalysed by acetyl-CoA acyltransferase: KPHS_01850, KPHS_37930.
  Crotonoyl-CoA => (S)-3-Hydroxybutanoyl-CoA. (S)-3-Hydroxybutanoyl-CoA <=> Crotonoyl-CoA + H2O (R03026, EC 4.2.1.17). Catalysed by enoyl-CoA hydratase: KPHS_23740; 3-hydroxyacyl-CoA dehydrogenase / enoyl-CoA hydratase / 3-hydroxybutyryl-CoA epimerase: KPHS_37920; 3-hydroxyacyl-CoA dehydrogenase / enoyl-CoA hydratase / 3-hydroxybutyryl-CoA epimerase / enoyl-CoA isomerase: KPHS_01860.
  (S)-3-Hydroxybutanoyl-CoA => Acetoacetyl-CoA. (S)-3-Hydroxybutanoyl-CoA + NADP+ <=> Acetoacetyl-CoA + NADPH + H+ (R01976, EC 1.1.1.157). Catalysed by 3-hydroxybutyryl-CoA dehydrogenase: KPHS_23760, KPHS_30350.
  Acetoacetyl-CoA => Acetyl-CoA. 2 Acetyl-CoA <=> CoA + Acetoacetyl-CoA (R00238, EC 2.3.1.16, 2.3.1.9). Catalysed by acetyl-CoA C-acetyltransferase: KPHS_26340, KPHS_30330, KPHS_43350; acetyl-CoA acyltransferase: KPHS_01850, KPHS_37930.
  Glutaconyl-1-CoA => Crotonoyl-CoA. Glutaconyl-1-CoA <=> Crotonoyl-CoA + CO2 (R03028, EC 1.3.8.6, 7.2.4.5). Catalysed by carboxybiotin decarboxylase: KPHS_07400.
  (1E)-4-Oxobut-1-ene-1,2,4-tricarboxylate => 4-Carboxy-4-hydroxy-2-oxoadipate. 4-Carboxy-4-hydroxy-2-oxoadipate <=> (1E)-4-Oxobut-1-ene-1,2,4-tricarboxylate + H2O (R04478, EC 4.2.1.83). Catalysed by 4-oxalomesaconate hydratase: KPHS_52190.
  4-Carboxy-4-hydroxy-2-oxoadipate <=> Oxaloacetate + Pyruvate (R00350, EC 4.1.3.17). Catalysed by 4-hydroxy-4-methyl-2-oxoglutarate aldolase: KPHS_52180.
  (1E)-4-Oxobut-1-ene-1,2,4-tricarboxylate <=> (1E,3E)-4-Hydroxybuta-1,3-diene-1,2,4-tricarboxylate (R07839, EC 5.3.2.8). Catalysed by 4-oxalomesaconate tautomerase: KPHS_52170.
  Benzoate => (1R,6S)-1,6-Dihydroxycyclohexa-2,4-diene-1-carboxylate. Benzoate + NADH + H+ + Oxygen <=> (1R,6S)-1,6-Dihydroxycyclohexa-2,4-diene-1-carboxylate + NAD+ (R05621, EC 1.14.12.10). Catalysed by benzoate/toluate 1,2-dioxygenase subunit alpha: KPHS_28420; benzoate/toluate 1,2-dioxygenase subunit beta: KPHS_28410; benzoate/toluate 1,2-dioxygenase reductase component: KPHS_28400.
  (1R,6S)-1,6-Dihydroxycyclohexa-2,4-diene-1-carboxylate => Catechol. (1R,6S)-1,6-Dihydroxycyclohexa-2,4-diene-1-carboxylate + NAD+ <=> Catechol + NADH + CO2 + H+ (R00813, EC 1.3.1.25). Catalysed by dihydroxycyclohexadiene carboxylate dehydrogenase: KPHS_28390.
  Benzoate => (1R,6S)-1,6-Dihydroxycyclohexa-2,4-diene-1-carboxylate. Benzoate + NADPH + H+ + Oxygen <=> (1R,6S)-1,6-Dihydroxycyclohexa-2,4-diene-1-carboxylate + NADP+ (R05622, EC 1.14.12.10). Catalysed by benzoate/toluate 1,2-dioxygenase subunit alpha: KPHS_28420; benzoate/toluate 1,2-dioxygenase subunit beta: KPHS_28410; benzoate/toluate 1,2-dioxygenase reductase component: KPHS_28400.
  2,6-Dihydroxybenzoate => Resorcinol. 2,6-Dihydroxybenzoate <=> Resorcinol + CO2 (R11353, EC 4.1.1.103). Catalysed by gamma-resorcylate decarboxylase: KPHS_01250.

## Modules complete in this genome
  Benzoate degradation, benzoate => catechol / methylbenzoate => methylcatechol (M00551)
  Catechol ortho-cleavage, catechol => 3-oxoadipate (M00568)
